PWY-8187 in an organism or community that the file does not name
Subsystem of 4_gapfilling_aucome (AuReMe/MeneVal), a genome-scale metabolic model of an organism or community that the file does not name. It holds 5 reactions and 6 genes.

- H2O + L-arginine <-> ammonium + L-citrulline in the cytosol. Putative arginine deiminase, encoded by c5350.
- L-ornithine + carbamoyl phosphate <-> H+ + L-citrulline + phosphate in the cytosol. Ornithine carbamoyltransferase, encoded by (c5353 and c5348) or (c3448) or (c5353) or (c5348).
- L-ornithine + 2-oxoglutarate <-> L-glutamate + L-glutamate-5-semialdehyde in the cytosol. Ornithine--oxo-glutarate aminotransferase, encoded by c3828.
- H+ + H2O + (S)-1-pyrroline-5-carboxylate <-> L-glutamate-5-semialdehyde in the cytosol. L-glutamate 5-semialdehyde dehydratase (spontaneous), no gene assigned.
- (S)-1-pyrroline-5-carboxylate + 2 H+ + NAD(P)H -> L-proline + NAD(P)+ in the cytosol. Pyrroline-5-carboxylate reductase, encoded by c0493.

Genes: c5350, c5353, c5348, c3448, c3828, c0493